Bacteroides fragilis 638R (cgj-tang/MAMBO_MCMC_run), a genome-scale metabolic model of Bacteroides fragilis 638R: subsystems with one or two reactions
The model file names no subsystems; reactions are grouped by the subsystem or pathway that their identifiers have in BiGG, VMH, KEGG or MetaCyc, so a group may be only a fragment of its pathway.

Lysine metabolism
- LL-2,6-Diaminoheptanedioate + 2-Oxoglutarate <-> L-glutamate(1-) + H2O + H+ + 2,3,4,5-Tetrahydrodipicolinate in the cytosol. L,L-diaminopimelate aminotransferase (EC 2.6.1.83), encoded by 862962.26.peg.2750 [g5].
- L-2-Amino-6-oxopimelate -> H2O + H+ + 2,3,4,5-Tetrahydrodipicolinate in the cytosol. L-2-Amino-6-oxopimelate conversion to 2,3,4,5-Tetrahydrodipicolinate (spontaneous), no gene assigned.

Aminobenzoate degradation
- 4-nitrophenyl phosphate(2-) + H2O -> H+ + phosphate + 4-Hydroxynitrobenzene, p-Nitrophenol in the cytosol. 4-Nitrophenyl phosphate phosphohydrolase (EC 3.1.3.1, 3.1.3.2, 3.1.3.41), encoded by 862962.26.peg.504 [g19] or 862962.26.peg.1764 [g20] or 862962.26.peg.1069 [g21].

Purine catabolism
- 5-amino-1-(5-phospho-D-ribosyl)imidazole-4-carboxylate + H+ -> 5-amino-1-(5-phospho-D-ribosyl)imidazole + CO2 in the cytosol. 5aizc decarboxylase (EC 4.1.1.21), encoded by 862962.26.peg.4433 [g22].

Propanoate metabolism
- acetoacetate + ATP + CoA -> Acetoacetyl-CoA + AMP + Diphosphate in the cytosol. Acetoacetyl-CoA:acetate CoA-transferase (EC 6.2.1.16), encoded by 862962.26.peg.4543 [g24] or 862962.26.peg.1876 [g25] or 862962.26.peg.2302 [g26] or 862962.26.peg.381 [g27] or 862962.26.peg.3849 [g28].
- Succinyl-CoA <-> (R)-methylmalonyl-CoA(5-) in the cytosol. Methylmalonyl-CoA mutase (EC 5.4.99.2), encoded by 862962.26.peg.3760 [g456].

Murein Recycling
- N-acetyl-D-glucosamine + ATP -> N-acetyl-D-glucosamine 6-phosphate(2-) + ADP + H+ in the cytosol. N-acetylglucosamine kinase (EC 2.7.1.59), no gene assigned.

Energy Production and Conversion
- H+ + pyruvate + Thiamine diphosphate -> CO2 + Hydroxy ethyl Thiamin diphosphate in the cytosol. pyruvatethiamin diphosphate acetaldehydetransferase (EC 2.2.1.6), encoded by 862962.26.peg.2667 [g45] or (862962.26.peg.3718 [g46] and 862962.26.peg.3719 [g47]).

UREA CYCLE
- N(2)-acetyl-L-ornithine + H2O <-> acetate + Ornithine in the cytosol. Acetylornithine deacetylase, reversible (EC 3.5.1.14, 3.5.1.16), encoded by 862962.26.peg.380 [g54].

Selenoamino acid metabolism
- Adenylylselenate + ATP -> 3'-Phosphoadenylylselenate + ADP + H+ in the cytosol. adenylyl-selenate kinase (EC 2.7.1.25), encoded by 862962.26.peg.1685 [g72].

Phosphonate and phosphinate metabolism
- 2-Aminoethylphosphonate + pyruvate -> L-alanine + Phosphonoacetaldehyde in the cytosol. 2 aminoethylphosphonate pyruvate transaminase (EC 2.6.1.37), encoded by 862962.26.peg.1890 [g75] or 862962.26.peg.3652 [g76].

Aminosugars metabolism
- N,N-diacetylchitobiose + H2O <-> 2 N-acetyl-D-glucosamine in the cytosol. Hexosaminidase (EC 3.2.1.52), encoded by 862962.26.peg.578 [g84] or 862962.26.peg.1741 [g85] or 862962.26.peg.2293 [g86] or 862962.26.peg.4282 [g87] or 862962.26.peg.3213 [g88] or 862962.26.peg.3221 [g89] or 862962.26.peg.3832 [g90] or 862962.26.peg.390 [g91] or 862962.26.peg.1737 [g92] or 862962.26.peg.1743 [g93] or 862962.26.peg.1037 [g94] or 862962.26.peg.3210 [g95] or 862962.26.peg.736 [g96] or 862962.26.peg.577 [g97].
- UDP-N-acetyl-alpha-D-glucosamine(2-) <-> UDP-N-acetyl-D-galactosamine(2-) in the cytosol. UDP-N-acetylglucosamine 4-epimerase (EC 5.1.3.7), encoded by 862962.26.peg.2668 [g658] or 862962.26.peg.809 [g659] or 862962.26.peg.2659 [g660] or 862962.26.peg.1461 [g661] or 862962.26.peg.1460 [g662] or 862962.26.peg.1903 [g663] or 862962.26.peg.1577 [g664] or 862962.26.peg.1462 [g665] or 862962.26.peg.2680 [g666] or 862962.26.peg.3907 [g667].

Starch metabolism
- amylose (n=300 repeat units, alpha-1,4-glc) + 199 H2O -> 100 D-glucose + 100 Maltose in the extracellular. amylose hydrolysis by alpha-1,4-amylase (EC 3.2.1.1), no gene assigned.

Phenylalanine, tyrosine and tryptophan biosynthesis
- chorismate + Ammonium -> anthranilate + H2O + H+ + pyruvate in the cytosol. anthranilate synthase 2 (EC 4.1.3.27), encoded by 862962.26.peg.2757 [g116] and 862962.26.peg.2758 [g63].
- N-(5-Phospho-D-ribosyl)anthranilate <-> 1-(2-Carboxyphenylamino)-1-deoxy-D-ribulose 5-phosphate in the cytosol. phosphoribosylanthranilate isomerase (EC 5.3.1.24), encoded by 862962.26.peg.2761 [g552].

Biotin metabolism
- Biotinyl-5'-AMP + Diphosphate -> ATP + Biotin + H+ in the cytosol. biotin-[acetyl-CoA-carboxylase] ligase, irreversible (EC 6.2.1.11, 6.3.4.9, 6.3.4.10, 6.3.4.11, 6.3.4.15), encoded by 862962.26.peg.700 [g152].
- Holocarboxylase (biotin covalent bound to Lys residue of apoC) + ATP + Bicarbonate -> ADP + Carboxybiotin-carboxyl-carrier protein + H+ + phosphate in the cytosol. biotin-carboxyl-carrier-protein:carbon-dioxide ligase (ADP-forming), encoded by (862962.26.peg.3488 [g30] or 862962.26.peg.1634 [g31]) and (862962.26.peg.1633 [g163] or 862962.26.peg.3487 [g164]) and 862962.26.peg.700 [g152].

Alternate Carbon and Nitrogen source, Amines and Polyamines Metabolism
- Choline sulfate + H2O -> Choline + H+ + sulfate in the cytosol. Choline sulfate sulfohydrolase (EC 3.1.6.6), encoded by 862962.26.peg.67 [g178] or 862962.26.peg.881 [g179].

Redox Metabolism
- 2 H+ [cytosol] + Menaquinol 8 [cytosol] + 0.5 O2 [cytosol] -> H2O [cytosol] + 2 H+ [extracellular] + Menaquinone 8 [cytosol]. cytochrome oxidase bd (menaquinol-8: 2 protons) (EC 1.10.3.12), encoded by 862962.26.peg.1933 [g205] or 862962.26.peg.4708 [g207] or 862962.26.peg.1934 [g206].

Pyrimidine metabolism
- dCMP + H2O + H+ <-> dUMP + Ammonium in the cytosol. dCMP deaminase (EC 3.5.4.12), encoded by 862962.26.peg.960 [g222].
- ITP(3-) + Uridine -> H+ + IDP(3-) + UMP in the cytosol. Uridine kinase (ITP:Uridine) (EC 3.2.1.18), encoded by 862962.26.peg.4421 [g209] or 862962.26.peg.3136 [g210].

Glyoxylate and dicarboxylate metabolism
- 4-hydroxy-2-oxoglutarate(2-) <-> glyoxylate + pyruvate in the cytosol. 2-dehydro-3-deoxy-phosphogluconate aldolase (EC 4.1.2.14), encoded by 862962.26.peg.2806 [g224] and 862962.26.peg.2806 [g224].
- glycolate + NAD+ <-> glyoxylate + H+ + NADH in the cytosol. Glycolate dehydrogenase (NAD) (EC 1.1.1.26), no gene assigned.

Folate biosynthesis
- Dihydroneopterin -> 2-Amino-4-hydroxy-6-hydroxymethyl-7,8-dihydropteridine + glycolaldehyde in the cytosol. dihydroneopterin aldolase (EC 4.1.2.25), encoded by 862962.26.peg.3842 [g235].
- 2-Amino-4-hydroxy-6-hydroxymethyl-7,8-dihydropteridine + 4-Aminobenzoate -> Dihydropteroate + H2O in the cytosol. dihydropteroate synthase (EC 2.5.1.15), encoded by 862962.26.peg.470 [g241].

Riboflavin metabolism
- GTP + 3 H2O -> 2,5-Diamino-6-hydroxy-4-(5-phosphoribosylamino)-pyrimidine + Formate + 2 H+ + Diphosphate in the cytosol. GTP cyclohydrolase II (EC 3.5.4.25), encoded by 862962.26.peg.608 [g219].
- 2,5-Diamino-6-hydroxy-4-(5-phosphoribosylamino)-pyrimidine + H2O + H+ -> 5-Amino-6-(5-phosphoribosylamino)uracil + Ammonium in the cytosol. diaminohydroxyphosphoribosylaminopyrimidine deaminase (EC 3.5.4.26), encoded by 862962.26.peg.531 [g119] and 862962.26.peg.531 [g119].

Fatty Acid Degradation
- ATP + CoA + tetradecanoate (n-C14:0) <-> AMP + Diphosphate + Tetradecanoyl-CoA (n-C14:0CoA) in the cytosol. fatty-acid--CoA ligase (tetradecanoate) (EC 6.2.1.3), encoded by 862962.26.peg.4543 [g24] or 862962.26.peg.1876 [g25] or 862962.26.peg.2302 [g26] or 862962.26.peg.381 [g27] or 862962.26.peg.3849 [g28].

Cholesterol metabolism
- Farnesyl diphosphate + Isopentenyl diphosphate -> 2-trans,6-trans,10-trans-geranylgeranyl diphosphate(3-) + Diphosphate in the cytosol. farnesyltranstransferase (EC 2.5.1.29), encoded by 862962.26.peg.91 [g245] or 862962.26.peg.91 [g245] or 862962.26.peg.3702 [g246].

N-Glycan biosynthesis
- Farnesyl diphosphate + Isopentenyl diphosphate -> Diphosphate + trans,trans,cis-Geranylgeranyl diphosphate in the cytosol. farnesyltranstransferase (trans,trans,cis-geranylgeranyl diphosphate-generating) (EC 6.3.2.17), encoded by 862962.26.peg.529 [g285].

Teichoic acid biosynthesis
- CTP + Glycerol 3-phosphate + H+ -> CDPglycerol + Diphosphate in the cytosol. glycerol-3-phosphate cytidylyltransferase (EC 2.7.7.39), encoded by 862962.26.peg.1568 [g300].
- all-trans-Hexaprenyl diphosphate + Isopentenyl diphosphate -> all-trans-Heptaprenyl diphosphate + Diphosphate in the cytosol. trans-hexaprenyltranstransferase (EC 2.5.1.30), encoded by 862962.26.peg.91 [g245].

Purine synthesis
- ATP + Glycine + 5-Phospho-beta-D-ribosylamine -> ADP + N1-(5-Phospho-D-ribosyl)glycinamide + H+ + phosphate in the cytosol. phosphoribosylglycinamide synthetase (EC 6.3.4.13), encoded by 862962.26.peg.82 [g551].
- 10-Formyltetrahydrofolate + N1-(5-Phospho-D-ribosyl)glycinamide -> N2-Formyl-N1-(5-phospho-D-ribosyl)glycinamide + H+ + 5,6,7,8-Tetrahydrofolate in the cytosol. phosphoribosylglycinamide formyltransferase, irreversible (EC 2.1.2.2), encoded by 862962.26.peg.170 [g317] or 862962.26.peg.2327 [g318].

Glycine, serine and threonine metabolism
- Glycine + H+ + Lipoylprotein -> S-Aminomethyldihydrolipoylprotein + CO2 in the cytosol. glycine-cleavage complex (EC 1.4.4.2), encoded by 862962.26.peg.2183 [g319].

One carbon pool by folate
- S-Aminomethyldihydrolipoylprotein + 5,6,7,8-Tetrahydrofolate -> Dihydrolipolprotein + 5,10-Methylenetetrahydrofolate + Ammonium in the cytosol. glycine cleavage complex (EC 2.1.2.10), encoded by 862962.26.peg.4432 [g320] and 862962.26.peg.1319 [g321].

Peptidoglycan biosynthesis
- ATP + Ammonium + Undecaprenyl-diphospho-N-acetylmuramoyl-(N-acetylglucosamine)-L-ala-D-glu-meso-2,6-diaminopimeloyl-D-ala-D-ala -> ADP + H+ + phosphate + Undecaprenyl-diphospho-N-acetylmuramoyl-(N-acetylglucosamine)-L-alanyl-D-glutaminyl-meso-2,6-diaminopimeloyl-D-alanyl-D-alanine in the cytosol. glutamine synthetase (uaagmda) (EC 6.3.1.2), encoded by 862962.26.peg.2407 [g328].

Putative Transporters
- 4-Aminobutanoate [cytosol] + L-glutamate(1-) [extracellular] <-> 4-Aminobutanoate [extracellular] + L-glutamate(1-) [cytosol]. 4-aminobutyrate/glutamate antiport, encoded by 862962.26.peg.550 [g330].

Glyoxylate Metabolism
- 2 glyoxylate + H+ -> 2-Hydroxy-3-oxopropanoate + CO2 in the cytosol. glyoxalate carboligase (EC 4.1.1.47), no gene assigned.

Alternate Carbon and Nitrogen source, Dipeptide Metabolism
- Glycylphenylalanine + H2O <-> Glycine + L-phenylalanine in the cytosol. hydrolysis of glycylphenylalanine (EC 3.4.11.2, 3.4.13), encoded by 862962.26.peg.3204 [g104] or 862962.26.peg.778 [g105] or 862962.26.peg.666 [g106] or 862962.26.peg.4196 [g107] or 862962.26.peg.2643 [g108].

Nitrogen metabolism
- CO2 + H2O <-> H+ + Bicarbonate in the cytosol. carboxylic acid dissociation (EC 4.2.1.1), encoded by 862962.26.peg.3253 [g352].

Amino acids and related molecules
- 2-Oxoglutarate + L-Histidinol phosphate <-> L-glutamate(1-) + 3-(Imidazol-4-yl)-2-oxopropyl phosphate in the cytosol. Histidinol-phosphate aminotransferase (EC 2.6.1.9), encoded by 862962.26.peg.3129 [g371].

Lipids
- 7 Isopentenyl diphosphate + trans,trans,cis-Geranylgeranyl diphosphate -> 7 Diphosphate + Undecaprenyl diphosphate in the cytosol. di-trans,poly-cis-Decaprenyl-diphosphate:isopentenyl-diphosphate (EC 2.5.1.31), encoded by 862962.26.peg.529 [g285].

Phenylalanine metabolism
- L-Arogenate + Oxaloacetate <-> L-aspartate(1-) + Prephenate in the cytosol. L-arogenate:2-oxoglutarate aminotransferase (EC 2.6.1.57), encoded by 862962.26.peg.3948 [g264].
- ATP + CoA + phenylacetate <-> AMP + phenylacetyl-CoA(4-) + Diphosphate in the cytosol. phenylacetate-CoA ligase (EC 6.2.1.30), no gene assigned.

Methylglyoxal Metabolism
- Dihydroxyacetone phosphate -> methylglyoxal + phosphate in the cytosol. methylglyoxal synthase (EC 4.2.3.3), encoded by 862962.26.peg.3845 [g449].
- Reduced glutathione + methylglyoxal -> (R)-S-lactoylglutathionate(1-) in the cytosol. lactoylglutathione lyase (EC 4.4.1.5), encoded by 862962.26.peg.1476 [g418].

Tyrosine metabolism
- L-Arogenate + NAD+ <-> CO2 + NADH + L-tyrosine in the cytosol. Arogenate dehydrogenase (NAD+) (EC 1.3.1.43), encoded by 862962.26.peg.3950 [g423].
- 4-hydroxyphenylacetate + ATP + CoA <-> AMP + 4-Hydroxyphenylacetyl-CoA + Diphosphate in the cytosol. phenylacetate-CoA ligase (hydroxyphenylacetate) (EC 6.2.1.-), no gene assigned.

Anaplerotic Reactions
- (S)-malate(2-) + NADP+ -> CO2 + NADPH + pyruvate in the cytosol. malic enzyme (NADP) (EC 1.1.1.40), encoded by 862962.26.peg.3565 [g441].

Inositol phosphate metabolism
- H2O + 1D-myo-inositol 3-phosphate(2-) -> myo-inositol + phosphate in the cytosol. myo-inositol 3-phosphatase (EC 3.1.3.25), encoded by 862962.26.peg.4460 [g450].
- H2O + 1D-myo-inositol 4-phosphate(2-) -> myo-inositol + phosphate in the cytosol. myo-inositol 4-phosphatase (EC 3.1.3.25), encoded by 862962.26.peg.4460 [g450].

Oxidoreduction of electron transfer metabolites
- 4.5 H+ [cytosol] + NADH [cytosol] + Ubiquinone-8 [cytosol] -> 3.5 H+ [extracellular] + NAD+ [cytosol] + Ubiquinol-8 [cytosol]. NADH dehydrogenase (ubiquinone-8 & 3.5 protons) (EC 1.6.5.3), encoded by 862962.26.peg.864 [g464] and 862962.26.peg.863 [g465] and 862962.26.peg.865 [g466] and 862962.26.peg.861 [g467] and 862962.26.peg.867 [g468] and 862962.26.peg.869 [g469] and 862962.26.peg.866 [g470] and 862962.26.peg.862 [g471] and 862962.26.peg.868 [g472] and 862962.26.peg.870 [g473] and 862962.26.peg.868 [g472].

Nucleotides and nucleic acids
- dTTP + NAD+ -> dTDP + H+ + NADP+ in the cytosol. NAD kinase (dTTP) (EC 2.7.1.23), encoded by 862962.26.peg.3973 [g474].

Nicotinate and nicotinamide metabolism
- H+ + Nicotinate + 5-Phospho-alpha-D-ribose 1-diphosphate -> Nicotinate D-ribonucleotide + Diphosphate in the cytosol. NAPRTase (EC 6.3.4.21), encoded by 862962.26.peg.3484 [g476].

Purine metabolism
- ATP + IDP(3-) <-> ADP + ITP(3-) in the cytosol. nucleoside-diphosphate kinase (ATP:IDP) (EC 2.7.4.6), encoded by 862962.26.peg.3965 [g480].

Vitamin B2 metabolism
- H2O + NMN -> phosphate + N-Ribosylnicotinamide in the cytosol. 5-nucleotidase (dTMP) (EC 3.1.3.35, 3.1.3.5, 3.1.3.89), encoded by 862962.26.peg.576 [g485] or 862962.26.peg.575 [g486] or 862962.26.peg.2915 [g3] or 862962.26.peg.1862 [g4].

Nitrate Reduction Pathway
- 6 Ferricytochrome c + 2 H2O + Ammonium <-> 6 Ferrocytochrome C + 8 H+ + Nitrite in the cytosol. Cytochrome c nitrite reductase (EC 1.7.2.2), encoded by 862962.26.peg.434 [g488] or 862962.26.peg.424 [g489].

Pyrimidine synthesis
- Orotate + 5-Phospho-alpha-D-ribose 1-diphosphate -> Orotidine 5'-phosphate + Diphosphate in the cytosol. Orotidine-5'-phosphate pyrophosphate phosphoribosyltransferase (EC 2.4.2.10), encoded by 862962.26.peg.534 [g504].
- dTTP + Uridine -> dTDP + H+ + UMP in the cytosol. uridine kinase (dTTP:Uridine) (EC 2.7.1.48), no gene assigned.

aminophosphonate metabolism
- H2O + Phosphonoacetaldehyde -> acetaldehyde + phosphate in the cytosol. phosphonoacetaldehyde hydrolase (EC 3.11.1.1), encoded by 862962.26.peg.3653 [g507].

Cofactor biosynthesis: Vitamin B12
- H+ + Precorrin 8 -> Hydrogenobyrinate in the cytosol. precorrin-8X methylmutase (EC 5.4.1.2), encoded by 862962.26.peg.2574 [g193].

Gluconeogenesis
- H+ + lipoamide + pyruvate -> S-Acetyldihydrolipoamide + CO2 in the cytosol. pyruvate dehydrogenase (lipoamide) (EC 1.2.4.1), no gene assigned.
- S-Acetyldihydrolipoamide + CoA <-> Acetyl-CoA + dihydrolipoamide in the cytosol. pyruvate dehydrogenase (dihydrolipoamide) reversible (EC 2.3.1.12), encoded by 862962.26.peg.1642 [g58].

Central Metabolism
- ATP + phosphate + pyruvate -> AMP + H+ + Phosphoenolpyruvate + Diphosphate in the cytosol. Pyruvate,phosphate dikinase. (EC 2.7.9.1), encoded by 862962.26.peg.2638 [g548].

CoA Biosynthesis
- D-4'-Phosphopantothenate + ATP + L-cysteine -> N-((R)-4-Phosphopantothenoyl)-L-cysteine + AMP + H+ + Diphosphate in the cytosol. phosphopantothenate-cysteine ligase (EC 3.1.3.4), encoded by 862962.26.peg.2953 [g546].

Heme synthesis
- 3 O2 + 2 Protoporphyrinogen IX -> 6 H2O + 2 Protoporphyrin in the cytosol. protoporphyrin hydrolase (EC 1.3.3.4), encoded by 862962.26.peg.1978 [g550].

ATP-driven transport
- ATP [cytosol] + H2O [cytosol] + Raffinose [extracellular] -> ADP [cytosol] + H+ [cytosol] + phosphate [cytosol] + Raffinose [cytosol]. raffinose transport via ABC system (import), no gene assigned.

Pentose and glucuronate interconversions
- L-Ribulose 5-phosphate <-> L-Xylulose 5-phosphate in the cytosol. L-ribulose-5-phosphate 3-epimerase (EC 5.1.3.22, 5.-.-.-), encoded by 862962.26.peg.3896 [g574].
- H2O + 2 NAD+ + UDPglucose <-> 3 H+ + 2 NADH + UDP-D-glucuronate in the cytosol. UDPglucoseNAD+ oxidoreductase (EC 1.1.1.22), encoded by 862962.26.peg.4671 [g676] or 862962.26.peg.804 [g677] or 862962.26.peg.824 [g678] or 862962.26.peg.1557 [g679] or 862962.26.peg.1099 [g680] or 862962.26.peg.808 [g681] or 862962.26.peg.823 [g682] or 862962.26.peg.2453 [g683].

LIPOATE METABOLISM
- ATP + Lipoate <-> lipoyl-AMP(1-) + Diphosphate in the cytosol. RE1944 (EC 2.3.1.65), encoded by 862962.26.peg.1640 [g577].

Nucleotides
- ATP + H+ + sulfate -> 5'-adenylyl sulfate(2-) + Diphosphate in the cytosol. sulfate adenylyltransferase (EC 2.7.7.4), encoded by 862962.26.peg.1686 [g585] or 862962.26.peg.1687 [g586].

ROS Detoxification
- 2 H+ + 2 superoxide -> Hydrogen peroxide + O2 in the cytosol. superoxide dismutase (EC 1.15.1.1), encoded by 862962.26.peg.2618 [g599].
- 2 Hydrogen peroxide -> 2 H2O + O2 in the cytosol. hydrogen-peroxide:hydrogen-peroxide oxidoreductase EC:1.11.1.6, encoded by 862962.26.peg.1278 [g789].

Cell wall
- 45 UDP-N-acetyl-D-galactosamine(2-) + 45 UDP-D-glucuronate <-> 45 H+ + teichuronic acid (GlcA + GalNac, 45 repeating unit) + 45 UDP + 45 UMP in the cytosol. teichuronic acid n=45 unlinked GalNAc-GlcA repeated, encoded by 862962.26.peg.826 [g621].

Cofactor and Prosthetic Group Metabolism
- Hydrogen peroxide + Reduced thioredoxin -> 2 H2O + Oxidized thioredoxin in the cytosol. hydrogen peroxide reductase (thioredoxin) (EC 1.11.1.7), encoded by 862962.26.peg.3117 [g622] or 862962.26.peg.1308 [g623] or 862962.26.peg.2339 [g624] or 862962.26.peg.2777 [g625] or 862962.26.peg.709 [g626].

Sulfur metabolism
- H+ + NADPH + Oxidized thioredoxin <-> NADP+ + Reduced thioredoxin in the cytosol. Thioredoxin reductase (EC 1.8.1.9), encoded by 862962.26.peg.1036 [g642].

Tryptophan metabolism
- C-(3-Indolyl)-glycerol 3-phosphate <-> Glyceraldehyde 3-phosphate + Indole in the cytosol. (1S,2R)-1-C-(indol-3-yl)glycerol 3-phosphate (EC 4.2.1.20), encoded by 862962.26.peg.1275 [g644] or (862962.3.peg.1722 [g645] and 862962.26.peg.2756 [g646] and 862962.26.peg.2762 [g647]).
- Indole + L-serine <-> H2O + L-tryptophan in the cytosol. Tryptophan synthase (indole), reversible (EC 4.2.1.20), encoded by 862962.26.peg.1275 [g644] or (862962.3.peg.1722 [g645] and 862962.26.peg.2756 [g646] and 862962.26.peg.2762 [g647]).